A KEGG organism pathway
Organism: Brucella abortus bv. 2 86/8/59 (Prokaryotes > Bacteria > Alphaproteobacteria > Brucella)
Projected from a reference pathway through KEGG orthologs, so not all of it need apply to this organism.

Reaction sequence 1
Step 1: L-Glutamate => L-Glutamyl 5-phosphate. ATP + L-Glutamate <=> ADP + L-Glutamyl 5-phosphate (R00239, EC 2.7.2.11). Catalysed by glutamate 5-kinase: proB (DK55_1790).
Step 2: L-Glutamyl 5-phosphate => L-Glutamate 5-semialdehyde. L-Glutamate 5-semialdehyde + Orthophosphate + NADP+ <=> L-Glutamyl 5-phosphate + NADPH + H+ (R03313, EC 1.2.1.41). Catalysed by glutamate-5-semialdehyde dehydrogenase: proA (DK55_1789).
Step 3: L-Glutamate 5-semialdehyde <=> (S)-1-Pyrroline-5-carboxylate. L-Glutamate 5-semialdehyde <=> (S)-1-Pyrroline-5-carboxylate + H2O (R03314). Non-enzymatic.
Step 4: (S)-1-Pyrroline-5-carboxylate <=> L-Proline. L-Proline + NADP+ <=> (S)-1-Pyrroline-5-carboxylate + NADPH + H+ (R01251, EC 1.5.1.2). Catalysed by pyrroline-5-carboxylate reductase: proC (DK55_2443).

Reaction sequence 2
Step 1: L-Arginine => L-Ornithine. L-Arginine + H2O <=> L-Ornithine + Urea (R00551, EC 3.5.3.1). Catalysed by arginase: rocF (DK55_2328).
Step 2: L-Ornithine => Putrescine. L-Ornithine <=> Putrescine + CO2 (R00670, EC 4.1.1.17). Catalysed by ornithine decarboxylase: DK55_2096.

Reaction sequence 3
Step 1: L-Proline => (S)-1-Pyrroline-5-carboxylate. L-Proline + Quinone <=> (S)-1-Pyrroline-5-carboxylate + Hydroquinone (R01253, EC 1.5.5.2). Catalysed by RHH-type transcriptional regulator, proline utilization regulon repressor / proline dehydrogenase / delta 1-pyrroline-5-carboxylate dehydrogenase: DK55_2497.
Step 2: (S)-1-Pyrroline-5-carboxylate <=> L-Glutamate 5-semialdehyde. L-Glutamate 5-semialdehyde <=> (S)-1-Pyrroline-5-carboxylate + H2O (R03314). Non-enzymatic.
Step 3: L-Glutamate 5-semialdehyde => L-Glutamate. L-Glutamate 5-semialdehyde + NADP+ + H2O <=> L-Glutamate + NADPH + H+ (R13148, EC 1.2.1.88). Catalysed by RHH-type transcriptional regulator, proline utilization regulon repressor / proline dehydrogenase / delta 1-pyrroline-5-carboxylate dehydrogenase: DK55_2497.

Reaction sequence 4 (genes listed for only part of it)
Step 1: Putrescine => gamma-L-Glutamylputrescine. Reaction R07414. No gene is listed for this step.
Step 2: gamma-L-Glutamylputrescine => gamma-Glutamyl-gamma-aminobutyraldehyde. gamma-L-Glutamylputrescine + H2O + Oxygen <=> gamma-Glutamyl-gamma-aminobutyraldehyde + Ammonia + Hydrogen peroxide (R07415, EC 1.4.3.-). Catalysed by gamma-glutamylputrescine oxidase: DK55_2455.
Step 3: gamma-Glutamyl-gamma-aminobutyraldehyde => 4-(L-gamma-Glutamylamino)butanoate. gamma-Glutamyl-gamma-aminobutyraldehyde + NAD+ + H2O <=> 4-(L-gamma-Glutamylamino)butanoate + NADH + H+ (R07417, EC 1.2.1.99). Catalysed by 4-(gamma-glutamylamino)butanal dehydrogenase: DK55_3078. Alternatively: gamma-Glutamyl-gamma-aminobutyraldehyde + NADP+ + H2O <=> 4-(L-gamma-Glutamylamino)butanoate + NADPH + H+ (R07418, EC 1.2.1.99). Catalysed by 4-(gamma-glutamylamino)butanal dehydrogenase: DK55_3078.
Step 4: 4-(L-gamma-Glutamylamino)butanoate => 4-Aminobutanoate. Reaction R07419. No gene is listed for this step.

Further reactions
* Agmatine => Putrescine. Agmatine + H2O <=> Putrescine + Urea (R01157, EC 3.5.3.11). Catalysed by agmatinase: DK55_1894, speB (DK55_805).
* N4-Acetylaminobutanal => 4-Acetamidobutanoate. N4-Acetylaminobutanal + NAD+ + H2O <=> 4-Acetamidobutanoate + NADH + H+ (R05050, EC 1.2.1.3). Catalysed by aldehyde dehydrogenase (NAD+): DK55_216, aldA (DK55_2543), DK55_2920.
* (S)-1-Pyrroline-5-carboxylate <=> L-Proline. L-Proline + NAD+ <=> (S)-1-Pyrroline-5-carboxylate + NADH + H+ (R01248, EC 1.5.1.2). Catalysed by pyrroline-5-carboxylate reductase: proC.
* 4-Guanidinobutanamide => 4-Guanidinobutanoate. 4-Guanidinobutanamide + H2O <=> 4-Guanidinobutanoate + Ammonia (R03180, EC 3.5.1.4). Catalysed by amidase: DK55_3003, DK55_3201.
* 4-Aminobutyraldehyde => 4-Aminobutanoate. 4-Aminobutyraldehyde + NADP+ + H2O <=> 4-Aminobutanoate + NADPH + H+ (R01986, EC 1.2.1.3). Catalysed by aldehyde dehydrogenase (NAD+): DK55_216, aldA, DK55_2920.
* 4-Aminobutyraldehyde => 4-Aminobutanoate. 4-Aminobutyraldehyde + NAD+ + H2O <=> 4-Aminobutanoate + NADH + H+ (R02549, EC 1.2.1.3). Catalysed by aldehyde dehydrogenase (NAD+): DK55_216, aldA, DK55_2920.
* Carboxyspermidine => Spermidine. Carboxyspermidine <=> Spermidine + CO2 (R09081, EC 4.1.1.96). Catalysed by carboxynorspermidine decarboxylase: nspC (DK55_380).
* Creatinine <=> Creatine. Creatinine + H2O <=> Creatine (R01884, EC 3.5.2.10). Catalysed by creatinine amidohydrolase: DK55_2243.
* L-Glutamate 5-semialdehyde => L-Glutamate. L-Glutamate 5-semialdehyde + NAD+ + H2O <=> L-Glutamate + NADH + H+ (R00245, EC 1.2.1.88). Catalysed by RHH-type transcriptional regulator, proline utilization regulon repressor / proline dehydrogenase / delta 1-pyrroline-5-carboxylate dehydrogenase: DK55_2497.
* (S)-1-Pyrroline-5-carboxylate => L-Glutamate. (S)-1-Pyrroline-5-carboxylate + NAD+ + 2 H2O <=> L-Glutamate + NADH + H+ (R00707, EC 1.2.1.88). Catalysed by RHH-type transcriptional regulator, proline utilization regulon repressor / proline dehydrogenase / delta 1-pyrroline-5-carboxylate dehydrogenase: DK55_2497.
* L-1-Pyrroline-3-hydroxy-5-carboxylate => Hydroxyproline. Hydroxyproline + NAD+ <=> L-1-Pyrroline-3-hydroxy-5-carboxylate + NADH + H+ (R03291, EC 1.5.1.2). Catalysed by pyrroline-5-carboxylate reductase: proC.
* L-1-Pyrroline-3-hydroxy-5-carboxylate => Hydroxyproline. Hydroxyproline + NADP+ <=> L-1-Pyrroline-3-hydroxy-5-carboxylate + NADPH + H+ (R03293, EC 1.5.1.2). Catalysed by pyrroline-5-carboxylate reductase: proC.
* L-4-Hydroxyglutamate semialdehyde => L-erythro-4-Hydroxyglutamate. L-erythro-4-Hydroxyglutamate + NADH + H+ <=> L-4-Hydroxyglutamate semialdehyde + NAD+ + H2O (R05051, EC 1.2.1.88). Catalysed by RHH-type transcriptional regulator, proline utilization regulon repressor / proline dehydrogenase / delta 1-pyrroline-5-carboxylate dehydrogenase: DK55_2497.
* L-erythro-4-Hydroxyglutamate => (4R)-4-Hydroxy-2-oxoglutarate. L-erythro-4-Hydroxyglutamate + 2-Oxoglutarate <=> (4R)-4-Hydroxy-2-oxoglutarate + L-Glutamate (R05052, EC 2.6.1.1). Catalysed by aspartate aminotransferase: DK55_1474.
* L-erythro-4-Hydroxyglutamate => (4R)-4-Hydroxy-2-oxoglutarate. D-Aspartate + (4R)-4-Hydroxy-2-oxoglutarate <=> Oxaloacetate + L-erythro-4-Hydroxyglutamate (R05053, EC 2.6.1.21). Catalysed by D-alanine transaminase: DK55_2293.
* L-1-Pyrroline-3-hydroxy-5-carboxylate => L-erythro-4-Hydroxyglutamate. L-1-Pyrroline-3-hydroxy-5-carboxylate + NAD+ + 2 H2O <=> L-erythro-4-Hydroxyglutamate + NADH + H+ (R04444, EC 1.2.1.88). Catalysed by RHH-type transcriptional regulator, proline utilization regulon repressor / proline dehydrogenase / delta 1-pyrroline-5-carboxylate dehydrogenase: DK55_2497.
* L-1-Pyrroline-3-hydroxy-5-carboxylate => L-erythro-4-Hydroxyglutamate. L-1-Pyrroline-3-hydroxy-5-carboxylate + NADP+ + 2 H2O <=> L-erythro-4-Hydroxyglutamate + NADPH + H+ (R04445, EC 1.2.1.88). Catalysed by RHH-type transcriptional regulator, proline utilization regulon repressor / proline dehydrogenase / delta 1-pyrroline-5-carboxylate dehydrogenase: DK55_2497.
* L-Ornithine <=> L-Proline. L-Ornithine <=> L-Proline + Ammonia (R00671, EC 4.3.1.12). Catalysed by ornithine cyclodeaminase: DK55_2329.
* Peptide => L-Proline. Peptide + H2O <=> L-Proline + Peptide (R00135, EC 3.4.11.5). Catalysed by proline iminopeptidase: pip (DK55_363).
* trans-3-Hydroxy-L-proline => 1-Pyrroline-2-carboxylate. trans-3-Hydroxy-L-proline <=> 1-Pyrroline-2-carboxylate + H2O (R04374, EC 4.2.1.77). Catalysed by trans-L-3-hydroxyproline dehydratase: DK55_382.
* Carboxynorspermidine => Norspermidine. Carboxynorspermidine <=> Norspermidine + CO2 (R09082, EC 4.1.1.96). Catalysed by carboxynorspermidine decarboxylase: nspC.

The pathway described above: Arginine and proline metabolism - Brucella abortus bv. 2 86/8/59
KEGG pathway babo00330
Class: Metabolism > Amino acid metabolism

Modules complete in this genome
* Polyamine biosynthesis, arginine => ornithine => putrescine (M00134)
* Proline biosynthesis, glutamate => proline (M00015)
* Proline degradation, proline => glutamate (M00970)
